Lactobacillus capillatus DSM 19910 (Tjmoutinho/Lactobacillus): Geraniol degradation
Organism: Liquorilactobacillus capillatus DSM 19910
3 reactions and 1 gene.
The model file names no subsystems; reactions are grouped by the subsystem or pathway that their identifiers have in BiGG, VMH, KEGG or MetaCyc, so a group may be only a fragment of its pathway.

- H2O + NAD + Geranial ⇌ NADH + 2 H+ + Geranic acid in the cytosol. rxn07875 (EC 1.2.1.-, 1.2.1.86), encoded by 1423731_._3_._peg_._1562.
- H2O + NAD + (R)-(+)-Citronellal ⇌ NADH + 2 H+ + Citronellate in the cytosol. rxn07876 (EC 1.2.1.-), encoded by 1423731_._3_._peg_._1562.
- H2O + NAD + (S)-(-)-Citronellal ⇌ NADH + 2 H+ + Citronellate in the cytosol. rxn07885 (EC 1.2.1.-), encoded by 1423731_._3_._peg_._1562.